Glucosinolate biosynthesis in Lactobacillus plantarum (strain ST-III)
Subsystem of Path2Models BMID000000141441, a genome-scale metabolic model of Lactobacillus plantarum (strain ST-III). It holds 3 reactions and 1 gene.
The model assigns no subsystems; reactions are grouped by the KEGG pathway of their KEGG reaction, so a group may be only a fragment of its pathway. Arrows are two-way because the pipeline did not curate directions.

1. L-Valine:2-oxoglutarate aminotransferase (MNXR32586_i), EC 2.6.1.42, 2.6.1.6
   3-methyl-2-oxobutanoate + L-glutamate ⇌ L-valine zwitterion + 2-oxoglutarate  (intracellular)
   Genes: LPST_C1985

2. L-Isoleucine:2-oxoglutarate aminotransferase (MNXR31743_i), EC 2.6.1.42, 2.6.1.67
   2-oxoglutarate + L-isoleucine zwitterion ⇌ (S)-3-methyl-2-oxovalerate + L-glutamate  (intracellular)
   Genes: LPST_C1985

3. L-Leucine:2-oxoglutarate aminotransferase (MNXR31792_i), EC 2.6.1.42, 2.6.1.6, 2.6.1.67
   4-methyl-2-oxopentanoate + L-glutamate ⇌ L-leucine zwitterion + 2-oxoglutarate  (intracellular)
   Genes: LPST_C1985